A KEGG organism pathway
Organism: Bacteroides faecis (Prokaryotes > Bacteria > Bacteroidota > Bacteroides)
Genes are placed on KEGG's reference pathway by orthology. The organism may not use every step.
Only part of this genome's gene assignments is listed here. (part 4 of 6)

Reaction sequence 62
(1) Dimethylallyl diphosphate + Isopentenyl diphosphate <=> Geranyl diphosphate. Dimethylallyl diphosphate + Isopentenyl diphosphate <=> Diphosphate + Geranyl diphosphate (R01658, EC 2.5.1.1). Catalysed by geranylgeranyl diphosphate synthase, type II: K6V30_24695.
(2) Geranyl diphosphate + Isopentenyl diphosphate <=> trans,trans-Farnesyl diphosphate. Geranyl diphosphate + Isopentenyl diphosphate <=> Diphosphate + trans,trans-Farnesyl diphosphate (R02003, EC 2.5.1.10). Catalysed by geranylgeranyl diphosphate synthase, type II: K6V30_24695.
(3) trans,trans-Farnesyl diphosphate + Isopentenyl diphosphate <=> Geranylgeranyl diphosphate. trans,trans-Farnesyl diphosphate + Isopentenyl diphosphate <=> Diphosphate + Geranylgeranyl diphosphate (R02061, EC 2.5.1.29). Catalysed by geranylgeranyl diphosphate synthase, type II: K6V30_24695.

Reaction sequence 63
(1) Propanoyl-CoA <=> (S)-Methylmalonyl-CoA. ATP + Propanoyl-CoA + HCO3- <=> ADP + Orthophosphate + (S)-Methylmalonyl-CoA (R01859, EC 6.4.1.3). Catalysed by propionyl-CoA carboxylase beta subunit: K6V30_20510, K6V30_23835.
(2) (S)-Methylmalonyl-CoA <=> (R)-Methylmalonyl-CoA. (R)-Methylmalonyl-CoA <=> (S)-Methylmalonyl-CoA (R02765, EC 5.1.99.1). Catalysed by methylmalonyl-CoA/ethylmalonyl-CoA epimerase: mce (K6V30_21965).
(3) (R)-Methylmalonyl-CoA <=> Succinyl-CoA (R00833, EC 5.4.99.2). Catalysed by methylmalonyl-CoA mutase: scpA (K6V30_24850), mutA (K6V30_24855).

Reaction sequence 64 (genes listed for only part of it)
(1) D-Galactose <=> alpha-D-Galactose (R10619, EC 5.1.3.3). Catalysed by aldose 1-epimerase: K6V30_03325, K6V30_06110, K6V30_14735, K6V30_14800.
(2) alpha-D-Galactose <=> alpha-D-Galactose 1-phosphate. ATP + alpha-D-Galactose <=> ADP + alpha-D-Galactose 1-phosphate (R01092, EC 2.7.1.6). Catalysed by galactokinase: galK (K6V30_14790).
(3) alpha-D-Galactose 1-phosphate + UDP-glucose <=> UDP-alpha-D-galactose + D-Glucose 1-phosphate. Reaction R00955.
(4) UDP-alpha-D-galactose <=> UDP-glucose. UDP-glucose <=> UDP-alpha-D-galactose (R00291, EC 5.1.3.2). Catalysed by UDP-glucose 4-epimerase: galE (K6V30_15015), K6V30_18285.

Reaction sequence 65 (genes listed for only part of it)
(1) GMP <=> Guanosine. GMP + H2O <=> Guanosine + Orthophosphate (R01227, EC 3.1.3.5). Catalysed by 5'-nucleotidase: K6V30_01835; 5'/3'-nucleotidase: surE.
(2) Guanosine <=> Guanine. Guanosine + Orthophosphate <=> Guanine + alpha-D-Ribose 1-phosphate (R02147, EC 2.4.2.1). Catalysed by purine-nucleoside phosphorylase: K6V30_23150; purine-nucleoside/S-methyl-5'-thioadenosine phosphorylase / adenosine deaminase: pgeF.
(3) Guanine <=> Xanthine. Guanine + H2O <=> Xanthine + Ammonia (R01676, EC 3.5.4.3). Catalysed by guanine deaminase: K6V30_14570.
(4) Xanthine <=> Urate. Reaction R02103 or R02107.

Reaction sequence 66 (genes listed for only part of it)
(1) 5-(2-Hydroxyethyl)-4-methylthiazole <=> 4-Methyl-5-(2-phosphooxyethyl)thiazole. Reaction R04448.
(2) New starting compound: 4-Amino-5-hydroxymethyl-2-methylpyrimidine <=> 4-Amino-2-methyl-5-(phosphooxymethyl)pyrimidine. ATP + 4-Amino-5-hydroxymethyl-2-methylpyrimidine <=> ADP + 4-Amino-2-methyl-5-(phosphooxymethyl)pyrimidine (R03471, EC 2.7.1.49). Catalysed by hydroxymethylpyrimidine/phosphomethylpyrimidine kinase: thiD.
(3) 4-Amino-2-methyl-5-(phosphooxymethyl)pyrimidine <=> 4-Amino-5-hydroxymethyl-2-methylpyrimidine diphosphate. Reaction R04509 (thiD), as in step 7 of reaction sequence 51.
(4) 4-Amino-5-hydroxymethyl-2-methylpyrimidine diphosphate + 4-Methyl-5-(2-phosphooxyethyl)thiazole <=> Thiamin monophosphate. 4-Amino-5-hydroxymethyl-2-methylpyrimidine diphosphate + 4-Methyl-5-(2-phosphooxyethyl)thiazole <=> Diphosphate + Thiamin monophosphate (R03223, EC 2.5.1.3). Catalysed by thiamine-phosphate pyrophosphorylase: K6V30_15190, K6V30_15215.

Reaction sequence 67 (genes listed for only part of it)
(1) L-Methionine <=> S-Adenosyl-L-methionine. Orthophosphate + Diphosphate + S-Adenosyl-L-methionine <=> ATP + L-Methionine + H2O (R00177, EC 2.5.1.6). Catalysed by S-adenosylmethionine synthetase: metK (K6V30_04655).
(2) S-Adenosyl-L-methionine <=> S-Adenosyl-L-homocysteine. Reaction R04858.
(3) S-Adenosyl-L-homocysteine <=> L-Homocysteine. S-Adenosyl-L-homocysteine + H2O <=> Adenosine + L-Homocysteine (R00192, EC 3.13.2.1). Catalysed by adenosylhomocysteinase: ahcY (K6V30_02945).
(4) L-Serine + L-Homocysteine <=> L-Cystathionine. Reaction R01290.

Reaction sequence 68 (genes listed for only part of it)
(1) Palmitoyl-CoA + L-Serine <=> 3-Dehydrosphinganine. Palmitoyl-CoA + L-Serine <=> 3-Dehydrosphinganine + CoA + CO2 (R01281, EC 2.3.1.50). Catalysed by serine palmitoyltransferase: K6V30_16270.
(2) 3-Dehydrosphinganine <=> Sphinganine. Sphinganine + NADP+ <=> 3-Dehydrosphinganine + NADPH + H+ (R02978, EC 1.1.1.102). Catalysed by 3-dehydrosphinganine reductase: K6V30_15825.
(3) Sphinganine <=> Dihydroceramide. Reaction R06517.
(4) Dihydroceramide <=> N-Acylsphingosine. Reaction R06519.

Reaction sequence 69
(1) Starch <=> D-Glucose 1-phosphate. Starch + Orthophosphate <=> Amylose + D-Glucose 1-phosphate (R02111, EC 2.4.1.1). Catalysed by glycogen phosphorylase: K6V30_19585; 4-alpha-glucanotransferase: K6V30_00455.
(2) D-Glucose 1-phosphate <=> D-Glucose 6-phosphate (R08639, EC 5.4.2.2). Catalysed by phosphoglucomutase: K6V30_21275.

Reaction sequence 70 (genes listed for only part of it)
(1) D-Glucose 1-phosphate <=> CDP-glucose. CTP + D-Glucose 1-phosphate <=> Diphosphate + CDP-glucose (R00956, EC 2.7.7.33). Catalysed by glucose-1-phosphate cytidylyltransferase: rfbF (K6V30_14880).
(2) CDP-glucose <=> CDP-4-dehydro-6-deoxy-D-glucose. CDP-glucose <=> CDP-4-dehydro-6-deoxy-D-glucose + H2O (R02426, EC 4.2.1.45). Catalysed by CDP-glucose 4,6-dehydratase: rfbG (K6V30_14885).
(3) CDP-4-dehydro-6-deoxy-D-glucose <=> CDP-4-dehydro-3,6-dideoxy-D-glucose. Reaction R03391 or R03392.
(4) CDP-4-dehydro-3,6-dideoxy-D-glucose <=> CDP-abequose. Reaction R08711.

Further reactions
  3-Oxopropanoate <=> 3-Hydroxypropanoate. 3-Hydroxypropanoate + NADP+ <=> 3-Oxopropanoate + NADPH + H+ (R09289, EC 1.1.1.-). Catalysed by 3-hydroxy acid dehydrogenase / malonic semialdehyde reductase: K6V30_18630.
  Pyruvate <=> Oxaloacetate. ATP + Pyruvate + HCO3- <=> ADP + Orthophosphate + Oxaloacetate (R00344, EC 6.4.1.1). Catalysed by pyruvate carboxylase subunit B: K6V30_17945, K6V30_22025.
  (2S)-Ethylmalonyl-CoA <=> (2R)-Ethylmalonyl-CoA (R09979, EC 5.1.99.1). Catalysed by methylmalonyl-CoA/ethylmalonyl-CoA epimerase: mce.
  2-Oxoglutarate <=> L-Glutamate. L-Glutamate + NADP+ + H2O <=> 2-Oxoglutarate + Ammonia + NADPH + H+ (R00248, EC 1.4.1.13, 1.4.1.4). Catalysed by glutamate dehydrogenase (NADP+): K6V30_23975, gdhA (K6V30_23990); glutamate synthase (NADPH) large chain: gltB (K6V30_19015); glutamate synthase (NADPH) small chain: K6V30_10095, K6V30_19020.
  D-Erythrose 4-phosphate + Glycerone phosphate <=> Sedoheptulose 1,7-bisphosphate. Sedoheptulose 1,7-bisphosphate <=> Glycerone phosphate + D-Erythrose 4-phosphate (R01829, EC 4.1.2.13). Catalysed by fructose-bisphosphate aldolase, class II: K6V30_21995; fructose-bisphosphate aldolase, class I: K6V30_21820.
  5'-Methylthioadenosine <=> 5-Methylthio-D-ribose. 5'-Methylthioadenosine + H2O <=> Adenine + 5-Methylthio-D-ribose (R01401, EC 3.2.2.9). Catalysed by adenosylhomocysteine nucleosidase: K6V30_10710.
  5'-Methylthioadenosine <=> S-Methyl-5-thio-D-ribose 1-phosphate. 5'-Methylthioadenosine + Orthophosphate <=> Adenine + S-Methyl-5-thio-D-ribose 1-phosphate (R01402, EC 2.4.2.28). Catalysed by purine-nucleoside/S-methyl-5'-thioadenosine phosphorylase / adenosine deaminase: pgeF.
  Hydrogenobyrinate a,c diamide <=> Cob(II)yrinate a,c diamide. Hydrogenobyrinate a,c diamide + Cobalt ion + ATP + H2O <=> Cob(II)yrinate a,c diamide + Orthophosphate + ADP + H+ (R05227, EC 6.6.1.2). Catalysed by cobaltochelatase CobN: K6V30_19305.
  Hydroxypyruvate <=> D-Glycerate. D-Glycerate + NAD+ <=> Hydroxypyruvate + NADH + H+ (R01388, EC 1.1.1.29). Catalysed by glycerate dehydrogenase: K6V30_17990.
  D-Glycerate <=> 2-Phospho-D-glycerate. D-Glycerate + ATP <=> 2-Phospho-D-glycerate + ADP (R08572, EC 2.7.1.165). Catalysed by glycerate 2-kinase: K6V30_20445.
  L-Glutamate <=> L-Glutamyl-tRNA(Glu). tRNA(Glu) + L-Glutamate + ATP <=> L-Glutamyl-tRNA(Glu) + Diphosphate + AMP (R05578, EC 6.1.1.17). Catalysed by glutamyl-tRNA synthetase: gltX (K6V30_02675).
  Hydroxymethylbilane <=> Uroporphyrinogen III. Hydroxymethylbilane <=> Uroporphyrinogen III + H2O (R03165, EC 4.2.1.75). Catalysed by uroporphyrinogen-III synthase: K6V30_04735.
  Uroporphyrinogen III <=> Coproporphyrinogen III. Uroporphyrinogen III <=> Coproporphyrinogen III + 4 CO2 (R03197, EC 4.1.1.37). Catalysed by uroporphyrinogen decarboxylase: K6V30_14680.
  2-Phosphoglycolate <=> Glycolate. 2-Phosphoglycolate + H2O <=> Glycolate + Orthophosphate (R01334, EC 3.1.3.18). Catalysed by phosphoglycolate phosphatase: K6V30_01365, K6V30_09480, K6V30_10120.
  Uridine <=> alpha-D-Ribose 1-phosphate. Uridine + Orthophosphate <=> Uracil + alpha-D-Ribose 1-phosphate (R01876, EC 2.4.2.3). Catalysed by uridine phosphorylase: K6V30_11225.
  2-Methoxy-6-all-trans-polyprenyl-1,4-benzoquinol <=> 5-Methoxy-2-methyl-3-(all-trans-polyprenyl)benzene-1,4-diol. S-Adenosyl-L-methionine + 2-Methoxy-6-all-trans-polyprenyl-1,4-benzoquinol <=> S-Adenosyl-L-homocysteine + 5-Methoxy-2-methyl-3-(all-trans-polyprenyl)benzene-1,4-diol (R09737, EC 2.1.1.201). Catalysed by demethylmenaquinone methyltransferase / 2-methoxy-6-polyprenyl-1,4-benzoquinol methylase: ubiE.
  D-Xylulose <=> D-Xylulose 5-phosphate. ATP + D-Xylulose <=> ADP + D-Xylulose 5-phosphate (R01639, EC 2.7.1.17). Catalysed by xylulokinase: xylB (K6V30_10645), K6V30_16950.
  N-Succinyl-2-L-amino-6-oxoheptanedioate <=> N-Succinyl-LL-2,6-diaminoheptanedioate. N-Succinyl-LL-2,6-diaminoheptanedioate + 2-Oxoglutarate <=> N-Succinyl-2-L-amino-6-oxoheptanedioate + L-Glutamate (R04475, EC 2.6.1.17). Catalysed by acetylornithine/N-succinyldiaminopimelate aminotransferase: K6V30_07280.
  Cob(II)yrinate a,c diamide <=> Adenosyl cobyrinate a,c diamide. 2 ATP + 2 Cob(II)yrinate a,c diamide + [Reduced NADPH---hemoprotein reductase] <=> 2 Triphosphate + 2 Adenosyl cobyrinate a,c diamide + [Oxidized NADPH---hemoprotein reductase] (R12184, EC 2.5.1.17). Catalysed by cob(I)alamin adenosyltransferase: K6V30_02745; cob(I)alamin adenosyltransferase: cobO (K6V30_24925).
  Adenosyl cobyrinate a,c diamide <=> Adenosyl cobyrinate hexaamide. Adenosyl cobyrinate a,c diamide + 4 L-Glutamine + 4 ATP + 4 H2O <=> Adenosyl cobyrinate hexaamide + 4 L-Glutamate + 4 Orthophosphate + 4 ADP (R05225, EC 6.3.5.10). Catalysed by adenosylcobyric acid synthase: K6V30_24870.
  (GlcA)2 (GlcNAc)2 (S)2 <=> (GlcA)2 (GlcNAc)1 (S)2. G13038 + H2O <=> G13039 + N-Acetyl-D-glucosamine (R07816, EC 3.2.1.50). Catalysed by alpha-N-acetylglucosaminidase: K6V30_03450, K6V30_06440, K6V30_10335.
  Phenylacetic acid <=> Phenylacetyl-CoA. ATP + Phenylacetic acid + CoA <=> AMP + Diphosphate + Phenylacetyl-CoA (R02539, EC 6.2.1.30). Catalysed by phenylacetate-CoA ligase: K6V30_18915.
  L-Leucine <=> 4-Methyl-2-oxopentanoate. L-Leucine + 2-Oxoglutarate <=> 4-Methyl-2-oxopentanoate + L-Glutamate (R01090, EC 2.6.1.42). Catalysed by branched-chain amino acid aminotransferase: K6V30_07905.
  4-Methyl-2-oxopentanoate + Thiamin diphosphate <=> 3-Methyl-1-hydroxybutyl-ThPP + CO2 (R07601, EC 1.2.4.4). Catalysed by 2-oxoisovalerate dehydrogenase E1 component: K6V30_14515.
  3-Methyl-1-hydroxybutyl-ThPP + Enzyme N6-(lipoyl)lysine <=> [Dihydrolipoyllysine-residue (2-methylpropanoyl)transferase] S-(3-methylbutanoyl)dihydrolipoyllysine + Thiamin diphosphate (R07602, EC 1.2.4.4). Catalysed by 2-oxoisovalerate dehydrogenase E1 component: K6V30_14515.
  D-Fructose 6-phosphate <=> D-Mannose 6-phosphate. D-Mannose 6-phosphate <=> D-Fructose 6-phosphate (R00772, EC 5.3.1.8). Catalysed by mannose-6-phosphate isomerase: K6V30_14805.
  Oxaloacetate <=> L-Aspartate. L-Aspartate + 2-Oxoglutarate <=> Oxaloacetate + L-Glutamate (R00355, EC 2.6.1.1). Catalysed by aspartate aminotransferase: K6V30_01680, K6V30_20610.
  Indoleglycerol phosphate <=> Indole. Indoleglycerol phosphate <=> Indole + D-Glyceraldehyde 3-phosphate (R02340, EC 4.2.1.20). Catalysed by tryptophan synthase alpha chain: trpA; tryptophan synthase beta chain: trpB; tryptophan synthase beta chain: K6V30_11745.
  L-2-Amino-6-oxoheptanedioate <=> meso-2,6-Diaminoheptanedioate. meso-2,6-Diaminoheptanedioate + NADP+ + H2O <=> L-2-Amino-6-oxoheptanedioate + Ammonia + NADPH + H+ (R02755, EC 1.4.1.16). Catalysed by diaminopimelate dehydrogenase: K6V30_24025.
  Acetate <=> Acetyl-CoA. ATP + Acetate + CoA <=> AMP + Diphosphate + Acetyl-CoA (R00235, EC 6.2.1.1). Catalysed by acetyl-CoA synthetase: K6V30_07265.
  5,10-Methylenetetrahydrofolate <=> 5-Methyltetrahydrofolate. 5-Methyltetrahydrofolate + NAD+ <=> 5,10-Methylenetetrahydrofolate + NADH + H+ (R07168, EC 1.5.1.54). Catalysed by methylenetetrahydrofolate reductase (NADH): metF (K6V30_07565).
  Thiamin monophosphate <=> Thiamine. Thiamin monophosphate + H2O <=> Thiamine + Orthophosphate (R02135, EC 3.1.3.1, 3.1.3.100). Catalysed by alkaline phosphatase: K6V30_06915; ribosome biogenesis GTPase / thiamine phosphate phosphatase: rsgA (K6V30_00900), rsgA (K6V30_03265).
  Thiamine <=> Thiamin diphosphate. ATP + Thiamine <=> AMP + Thiamin diphosphate (R00619, EC 2.7.6.2). Catalysed by thiamine pyrophosphokinase: K6V30_01590.
  17alpha-Hydroxyprogesterone <=> 5alpha-Pregnan-17alpha-ol-3,20-dione. 5alpha-Pregnan-17alpha-ol-3,20-dione + NADP+ <=> 17alpha-Hydroxyprogesterone + NADPH + H+ (R13215, EC 1.3.1.22). Catalysed by 3-oxo-5-alpha-steroid 4-dehydrogenase 1: K6V30_24730.
  ADP-glucose <=> Amylose. ADP-glucose + Amylose <=> ADP + Amylose (R02421, EC 2.4.1.21). Catalysed by starch synthase: K6V30_10075.
  Amylose <=> Starch (R02110, EC 2.4.1.18). Catalysed by 1,4-alpha-glucan branching enzyme: K6V30_15815.
  (Gal)1 (GlcNAc)2 (S)1 <=> (Gal)1 (GlcNAc)1 (S)1. G13074 + H2O <=> G01391 + N-Acetyl-D-glucosamine (R07809, EC 3.2.1.52). Catalysed by hexosaminidase: K6V30_04230, K6V30_06475, K6V30_07780, K6V30_10230, K6V30_10495, K6V30_12390, K6V30_12610, K6V30_17465, K6V30_18350, K6V30_18355, K6V30_19230, K6V30_21760.
  (Gal)1 (GlcNAc)2 (S)2 <=> (Gal)1 (GlcNAc)1 (S)1. G13073 + H2O <=> G01391 + N-Acetyl-D-glucosamine 6-sulfate (R07810, EC 3.2.1.52). Catalysed by hexosaminidase: K6V30_04230, K6V30_06475, K6V30_07780, K6V30_10230, K6V30_10495, K6V30_12390, K6V30_12610, K6V30_17465, K6V30_18350, K6V30_18355, K6V30_19230, K6V30_21760.
  S-Adenosyl-L-homocysteine <=> S-Ribosyl-L-homocysteine. S-Adenosyl-L-homocysteine + H2O <=> S-Ribosyl-L-homocysteine + Adenine (R00194, EC 3.2.2.9). Catalysed by adenosylhomocysteine nucleosidase: K6V30_10710.
  7,8-Dihydroneopterin 3'-triphosphate <=> 6-Pyruvoyltetrahydropterin. 7,8-Dihydroneopterin 3'-triphosphate <=> 6-Pyruvoyltetrahydropterin + Triphosphate (R04286, EC 4.2.3.12). Catalysed by 6-pyruvoyltetrahydropterin/6-carboxytetrahydropterin synthase: K6V30_10720.
  N-Acetyl-D-mannosamine 6-phosphate <=> N-Acetylneuraminate 9-phosphate. N-Acetylneuraminate 9-phosphate + Orthophosphate <=> N-Acetyl-D-mannosamine 6-phosphate + Phosphoenolpyruvate + H2O (R04435, EC 2.5.1.56, 2.5.1.57). Catalysed by sialic acid synthase: K6V30_22135.
  Ammonia <=> L-Glutamine. ATP + L-Glutamate + Ammonia <=> ADP + Orthophosphate + L-Glutamine (R00253, EC 6.3.1.2). Catalysed by glutamine synthetase: K6V30_10240, K6V30_16990, K6V30_19070.
  (2R)-3-Sulfolactate <=> 3-Sulfopyruvate. (2R)-3-Sulfolactate + NAD+ <=> 3-Sulfopyruvate + NADH + H+ (R07136, EC 1.1.1.37). Catalysed by malate dehydrogenase: K6V30_01955, mdh.
  N-Acetylornithine <=> L-Ornithine. N-Acetylornithine + H2O <=> Acetate + L-Ornithine (R00669, EC 3.5.1.16). Catalysed by acetylornithine deacetylase: K6V30_06215.
  LysW-gamma-L-lysine <=> L-Lysine. LysW-gamma-L-lysine + H2O <=> L-Lysine + alpha-Aminoadipate carrier protein LysW (R09779, EC 3.5.1.130). Catalysed by [amino group carrier protein]-lysine/ornithine hydrolase: K6V30_24250.
  L-Tyrosine <=> 3-(4-Hydroxyphenyl)pyruvate. L-Tyrosine + 2-Oxoglutarate <=> 3-(4-Hydroxyphenyl)pyruvate + L-Glutamate (R00734, EC 2.6.1.1, 2.6.1.9). Catalysed by aspartate aminotransferase: K6V30_01680, K6V30_20610; histidinol-phosphate aminotransferase: hisC.
  O-Phospho-L-homoserine <=> L-Threonine. O-Phospho-L-homoserine + H2O <=> L-Threonine + Orthophosphate (R01466, EC 4.2.3.1). Catalysed by threonine synthase: thrC (K6V30_01605).
  LysW-L-ornithine <=> L-Ornithine. LysW-L-ornithine + H2O <=> L-Ornithine + alpha-Aminoadipate carrier protein LysW (R10933, EC 3.5.1.132). Catalysed by [amino group carrier protein]-lysine/ornithine hydrolase: K6V30_24250.
  L-Ribulose 5-phosphate <=> D-Xylulose 5-phosphate (R05850, EC 5.1.3.4). Catalysed by L-ribulose-5-phosphate 4-epimerase: K6V30_14720.
  (GalNAc)2 (GlcA)1 (S)1 <=> DWA-2. G13043 + H2O <=> DWA-2 + N-Acetylgalactosamine (R07824, EC 3.2.1.35). Catalysed by hyaluronoglucosaminidase: K6V30_10500.
  L-Serine <=> Pyruvate. L-Serine <=> Pyruvate + Ammonia (R00220, EC 4.3.1.17). Catalysed by L-serine dehydratase: K6V30_11820.
  8-Amino-7-(carboxyamino)nonanoate <=> Dethiobiotin. 8-Amino-7-(carboxyamino)nonanoate + ATP <=> Dethiobiotin + ADP + Orthophosphate (R12934, EC 6.3.3.3). Catalysed by dethiobiotin synthetase: bioD.
  Testosterone <=> Dihydrotestosterone. Dihydrotestosterone + NADP+ <=> Testosterone + NADPH + H+ (R02497, EC 1.3.1.22). Catalysed by 3-oxo-5-alpha-steroid 4-dehydrogenase 1: K6V30_24730.
  1D-myo-Inositol 3-phosphate <=> myo-Inositol. 1D-myo-Inositol 3-phosphate + H2O <=> myo-Inositol + Orthophosphate (R01187, EC 3.1.3.25). Catalysed by myo-inositol-1(or 4)-monophosphatase: K6V30_02985.
  L-Arginine <=> Agmatine. L-Arginine <=> Agmatine + CO2 (R00566, EC 4.1.1.19). Catalysed by arginine decarboxylase: speA (K6V30_05595).
  Sulfate <=> Adenylyl sulfate. ATP + Sulfate <=> Diphosphate + Adenylyl sulfate (R00529, EC 2.7.7.4). Catalysed by sulfate adenylyltransferase subunit 1: cysN (K6V30_18600); sulfate adenylyltransferase subunit 2: cysD (K6V30_18605).
  Adenylyl sulfate <=> 3'-Phosphoadenylyl sulfate. ATP + Adenylyl sulfate <=> ADP + 3'-Phosphoadenylyl sulfate (R00509, EC 2.7.1.25). Catalysed by adenylylsulfate kinase: cysC (K6V30_18610).
  1-Acyl-sn-glycerol 3-phosphate <=> Phosphatidate. Phosphatidate + CoA <=> 1-Acyl-sn-glycerol 3-phosphate + Acyl-CoA (R02241, EC 2.3.1.51). Catalysed by 1-acyl-sn-glycerol-3-phosphate acyltransferase: K6V30_14200.
  (S)-1-Pyrroline-5-carboxylate <=> L-Proline. L-Proline + NAD+ <=> (S)-1-Pyrroline-5-carboxylate + NADH + H+ (R01248, EC 1.5.1.2). Catalysed by pyrroline-5-carboxylate reductase: proC.
  L-Glutamate <=> 4-Aminobutanoate. L-Glutamate <=> 4-Aminobutanoate + CO2 (R00261, EC 4.1.1.15). Catalysed by glutamate decarboxylase: K6V30_02185.
  alpha-D-Glucose 6-phosphate <=> D-Glucose 1-phosphate. D-Glucose 1-phosphate <=> alpha-D-Glucose 6-phosphate (R00959, EC 5.4.2.2). Catalysed by phosphoglucomutase: K6V30_21275.
  Pectin <=> Pectate. Pectin + n H2O <=> n Methanol + Pectate (R02362, EC 3.1.1.11). Catalysed by pectinesterase: K6V30_08955, K6V30_08960.
  L-Arogenate <=> L-Phenylalanine. L-Arogenate <=> L-Phenylalanine + H2O + CO2 (R00691, EC 4.2.1.51). Catalysed by prephenate dehydratase: K6V30_08125.
  D-Mannose 6-phosphate <=> 3-Deoxy-D-glycero-D-galacto-non-2-ulopyranosonate 9-phosphate. Phosphoenolpyruvate + D-Mannose 6-phosphate + H2O <=> 3-Deoxy-D-glycero-D-galacto-non-2-ulopyranosonate 9-phosphate + Orthophosphate (R11439, EC 2.5.1.132). Catalysed by sialic acid synthase: K6V30_22135.
  UDP-2-acetamido-4-dehydro-2,6-dideoxyglucose <=> UDP-2-acetamido-4-amino-2,4,6-trideoxy-D-galactose. UDP-2-acetamido-4-dehydro-2,6-dideoxyglucose + L-Glutamate <=> UDP-2-acetamido-4-amino-2,4,6-trideoxy-D-galactose + 2-Oxoglutarate (R13442, EC 2.6.1.-). Catalysed by UDP-4-amino-4,6-dideoxy-N-acetyl-beta-L-altrosamine / UDP-2-acetamido-4-dehydro-2,6-dideoxyglucose transaminase: K6V30_24355.
  UDP-glucuronate <=> UDP-D-xylose. UDP-glucuronate <=> UDP-D-xylose + CO2 (R01384, EC 4.1.1.35). Catalysed by UDP-glucuronate decarboxylase: K6V30_17505.
  Nitrite <=> Ammonia. Ammonia + 2 H2O + 6 Ferricytochrome c <=> Nitrite + 6 Ferrocytochrome c + 6 H+ (R05712, EC 1.7.2.2). Catalysed by nitrite reductase (cytochrome c-552): nrfA (K6V30_20330); cytochrome c nitrite reductase small subunit: nrfH (K6V30_20335).
  Hexadecanoic acid <=> Palmitoyl-CoA. ATP + Hexadecanoic acid + CoA <=> AMP + Palmitoyl-CoA + Diphosphate (R01280, EC 6.2.1.3). Catalysed by long-chain-fatty-acid---CoA ligase: K6V30_00495, K6V30_06220, K6V30_15440, K6V30_18095.
  Ubiquinone + NADH + H+ => Ubiquinol + NAD+. Ubiquinone + NADH + H+ + 4 H+ <=> Ubiquinol + NAD+ + 4 H+ (R11945, EC 7.1.1.2). Catalysed by NADH-quinone oxidoreductase subunit A: K6V30_08745; NADH-quinone oxidoreductase subunit B: K6V30_08740; NADH-quinone oxidoreductase subunit H: nuoH (K6V30_08730); NADH-quinone oxidoreductase subunit I: K6V30_08725; NADH-quinone oxidoreductase subunit J: K6V30_08720; NADH-quinone oxidoreductase subunit K: nuoK (K6V30_08715); NADH-quinone oxidoreductase subunit L: nuoL (K6V30_08710); NADH-quinone oxidoreductase subunit M: K6V30_08705; NADH-quinone oxidoreductase subunit N: K6V30_08700; NADH-quinone oxidoreductase subunit C/D: K6V30_08735.
  D-Ribose 5-phosphate <=> 5-Phospho-alpha-D-ribose 1-diphosphate. ATP + D-Ribose 5-phosphate <=> AMP + 5-Phospho-alpha-D-ribose 1-diphosphate (R01049, EC 2.7.6.1). Catalysed by ribose-phosphate pyrophosphokinase: K6V30_15755.
  2-Oxoadipate <=> Glutaryl-CoA. 2-Oxoadipate + CoA + NAD+ <=> Glutaryl-CoA + CO2 + NADH + H+ (R01933, EC 1.2.1.-). Catalysed by dihydrolipoyl dehydrogenase: lpdA; 2-oxoglutarate dehydrogenase E2 component (dihydrolipoamide succinyltransferase): K6V30_14510.
  Malonyl-[acyl-carrier protein] + Hexadecanoyl-[acp] <=> 3-Oxostearoyl-[acp]. Hexadecanoyl-[acp] + Malonyl-[acyl-carrier protein] <=> 3-Oxostearoyl-[acp] + Acyl-carrier protein + CO2 (R07762, EC 2.3.1.179). Catalysed by 3-oxoacyl-[acyl-carrier-protein] synthase II: fabF.
  3-Oxostearoyl-[acp] <=> (3R)-3-Hydroxyoctadecanoyl-[acyl-carrier protein]. 3-Oxostearoyl-[acp] + NADPH + H+ <=> (3R)-3-Hydroxyoctadecanoyl-[acyl-carrier protein] + NADP+ (R07763, EC 1.1.1.100). Catalysed by 3-oxoacyl-[acyl-carrier protein] reductase: fabG.
  (2E)-Octadecenoyl-[acp] <=> Octadecanoyl-[acyl-carrier protein]. (2E)-Octadecenoyl-[acp] + NADH + H+ <=> Octadecanoyl-[acyl-carrier protein] + NAD+ (R07765, EC 1.3.1.9). Catalysed by enoyl-[acyl-carrier protein] reductase I: K6V30_09500; enoyl-[acyl-carrier protein] reductase II: K6V30_21295.
  Octanoic acid <=> [Lipoyl-carrier protein E2]-N6-octanoyl-L-lysine. ATP + Octanoic acid + Lipoyl-carrier protein E2 <=> [Lipoyl-carrier protein E2]-N6-octanoyl-L-lysine + AMP + Diphosphate (R12429, EC 6.3.1.20). Catalysed by lipoate---protein ligase: K6V30_14505.
  Propanoyl-CoA <=> Propanoyl phosphate. Propanoyl-CoA + Orthophosphate <=> Propanoyl phosphate + CoA (R00921, EC 2.3.1.8). Catalysed by phosphate acetyltransferase: pta.
  Fumarate <=> L-Aspartate. L-Aspartate <=> Fumarate + Ammonia (R00490, EC 4.3.1.1). Catalysed by aspartate ammonia-lyase: K6V30_02720.
  L-Glutamate <=> L-Glutamine. L-Glutamine + H2O <=> L-Glutamate + Ammonia (R00256, EC 3.5.1.2, 6.3.5.5). Catalysed by glutaminase: glsA (K6V30_02190); carbamoyl-phosphate synthase large subunit: carB; carbamoyl-phosphate synthase small subunit: carA.
  2-Oxoglutaramate <=> 2-Oxoglutarate. 2-Oxoglutaramate + H2O <=> 2-Oxoglutarate + Ammonia (R00269, EC 3.5.1.3). Catalysed by omega-amidase: K6V30_14280.
  L-Glutamate <=> D-Glutamate (R00260, EC 5.1.1.3). Catalysed by glutamate racemase: murI (K6V30_06985).
  2-Oxoglutarate <=> L-Glutamate. 2 L-Glutamate + NADP+ <=> L-Glutamine + 2-Oxoglutarate + NADPH + H+ (R00114, EC 1.4.1.13). Catalysed by glutamate synthase (NADPH) large chain: gltB; glutamate synthase (NADPH) small chain: K6V30_10095, K6V30_19020.
  (4R)-4-Hydroxy-2-oxoglutarate <=> L-erythro-4-Hydroxyglutamate. L-erythro-4-Hydroxyglutamate + 2-Oxoglutarate <=> (4R)-4-Hydroxy-2-oxoglutarate + L-Glutamate (R05052, EC 2.6.1.1). Catalysed by aspartate aminotransferase: K6V30_01680, K6V30_20610.
  Pyridoxine <=> Pyridoxine phosphate. ATP + Pyridoxine <=> ADP + Pyridoxine phosphate (R01909, EC 2.7.1.35). Catalysed by pyridoxine kinase: K6V30_10745.
  Glycine <=> L-2-Amino-3-oxobutanoic acid. Acetyl-CoA + Glycine <=> CoA + L-2-Amino-3-oxobutanoic acid (R00371, EC 2.3.1.29). Catalysed by glycine C-acetyltransferase: kbl (K6V30_20000).
  Glycine <=> L-Threonine. L-Threonine <=> Glycine + Acetaldehyde (R00751, EC 4.1.2.48). Catalysed by threonine aldolase: K6V30_22475.
  Ammonia <=> Hydroxylamine. Ammonia + NAD+ + H2O <=> Hydroxylamine + NADH + H+ (R00143, EC 1.7.99.1). Catalysed by hydroxylamine reductase: hcp (K6V30_15455).
  Acetate <=> Acetyl-CoA. ATP + Acetate + CoA <=> ADP + Acetyl-CoA + Orthophosphate (R00229, EC 6.2.1.13). Catalysed by acetate---CoA ligase (ADP-forming): K6V30_03490.
  Acetate <=> Acetyl adenylate. ATP + Acetate <=> Diphosphate + Acetyl adenylate (R00316, EC 6.2.1.1). Catalysed by acetyl-CoA synthetase: K6V30_07265.
  Acetyl adenylate <=> Acetyl-CoA. Acetyl adenylate + CoA <=> AMP + Acetyl-CoA (R00236, EC 6.2.1.1). Catalysed by acetyl-CoA synthetase: K6V30_07265.
  Acetaldehyde <=> Phosphonoacetaldehyde. Phosphonoacetaldehyde + H2O <=> Acetaldehyde + Orthophosphate (R00747, EC 3.11.1.1). Catalysed by phosphonoacetaldehyde hydrolase: phnX (K6V30_24165).
  alpha-D-Ribose 1,2-cyclic phosphate 5-phosphate <=> D-Ribose 1,5-bisphosphate. alpha-D-Ribose 1,2-cyclic phosphate 5-phosphate + H2O <=> D-Ribose 1,5-bisphosphate (R10205, EC 3.1.4.55). Catalysed by phosphoribosyl 1,2-cyclic phosphate phosphodiesterase: K6V30_19980.
  Pyruvate <=> Acetyl-CoA. Acetyl-CoA + Formate <=> CoA + Pyruvate (R00212, EC 2.3.1.54). Catalysed by formate C-acetyltransferase: pflB (K6V30_12665).
  Pyruvate <=> (R)-Lactate. (R)-Lactate + NAD+ <=> Pyruvate + NADH + H+ (R00704, EC 1.1.1.28). Catalysed by D-lactate dehydrogenase: K6V30_21410.
  Pyruvate <=> L-Cysteine. L-Cysteine + H2O <=> Hydrogen sulfide + Pyruvate + Ammonia (R00782, EC 4.4.1.13). Catalysed by cysteine-S-conjugate beta-lyase: K6V30_09090, K6V30_20220.
  L-Cystine <=> Thiocysteine. L-Cystine + H2O <=> Pyruvate + Ammonia + Thiocysteine (R02408, EC 4.4.1.13). Catalysed by cysteine-S-conjugate beta-lyase: K6V30_09090, K6V30_20220.
  L-Cysteate <=> 3-Sulfopyruvate. L-Cysteate + 2-Oxoglutarate <=> 3-Sulfopyruvate + L-Glutamate (R02433, EC 2.6.1.1). Catalysed by aspartate aminotransferase: K6V30_01680, K6V30_20610.
  D-Alanine <=> D-Alanyl-D-alanine. ATP + 2 D-Alanine <=> ADP + Orthophosphate + D-Alanyl-D-alanine (R01150, EC 6.3.2.4). Catalysed by D-alanine-D-alanine ligase: K6V30_06940.
  Pyruvate <=> Acetate. Pyruvate + Ubiquinone + H2O <=> Acetate + Ubiquinol + CO2 (R03145, EC 1.2.5.1). Catalysed by pyruvate dehydrogenase (quinone): K6V30_22500.
  3-Sulfinylpyruvate <=> 3-Sulfino-L-alanine. 3-Sulfino-L-alanine + 2-Oxoglutarate <=> 3-Sulfinylpyruvate + L-Glutamate (R02619, EC 2.6.1.1). Catalysed by aspartate aminotransferase: K6V30_01680, K6V30_20610.
  3-Sulfino-L-alanine <=> Sulfur dioxide. 3-Sulfino-L-alanine <=> L-Alanine + Sulfur dioxide (R00863, EC 4.1.1.12). Catalysed by aspartate 4-decarboxylase: aspD (K6V30_15685).
  3-Sulfino-L-alanine <=> Hypotaurine. 3-Sulfino-L-alanine <=> Hypotaurine + CO2 (R02466, EC 4.1.1.15). Catalysed by glutamate decarboxylase: K6V30_02185.
  Taurine <=> L-Cysteate. L-Cysteate <=> Taurine + CO2 (R01682, EC 4.1.1.15). Catalysed by glutamate decarboxylase: K6V30_02185.
  Mercaptopyruvate <=> L-Cysteine. L-Cysteine + 2-Oxoglutarate <=> Mercaptopyruvate + Glutamate (R00896, EC 2.6.1.1). Catalysed by aspartate aminotransferase: K6V30_01680, K6V30_20610.
  Phosphoenolpyruvate <=> Pyruvate. Nucleoside triphosphate + Pyruvate <=> NDP + Phosphoenolpyruvate (R02320, EC 2.7.1.40). Catalysed by pyruvate kinase: pyk.
  Oxaloacetate <=> L-Aspartate. L-Aspartate + H2O + Oxygen <=> Oxaloacetate + Ammonia + Hydrogen peroxide (R00357, EC 1.4.3.16). Catalysed by L-aspartate oxidase: nadB.
  Oxaloacetate <=> Pyruvate. Oxaloacetate + 2 Sodium cation <=> Pyruvate + CO2 + 2 Sodium cation (R12212, EC 7.2.4.2). Catalysed by oxaloacetate decarboxylase (Na+ extruding) subunit gamma: K6V30_22030; carboxybiotin decarboxylase: K6V30_10605, K6V30_21985, K6V30_22020.
  Glyoxylate <=> Glycolate. Glycolate + NAD+ <=> Glyoxylate + NADH + H+ (R00717, EC 1.1.1.29). Catalysed by glycerate dehydrogenase: K6V30_17990.
  2-Oxoglutarate <=> Succinyl-CoA. 2-Oxoglutarate + CoA + NAD+ <=> Succinyl-CoA + CO2 + NADH + H+ (R08549, EC 1.2.1.105). Catalysed by dihydrolipoyl dehydrogenase: lpdA; 2-oxoglutarate dehydrogenase E2 component (dihydrolipoamide succinyltransferase): K6V30_14510.
  D-Glutamate <=> D-Glutamine. D-Glutamine + H2O <=> D-Glutamate + Ammonia (R01579, EC 3.5.1.2). Catalysed by glutaminase: glsA.
  Mandelonitrile <=> Prunasin. Prunasin + H2O <=> Mandelonitrile + D-Glucose (R02558, EC 3.2.1.21). Catalysed by beta-glucosidase: K6V30_03740, K6V30_04365, K6V30_04425, K6V30_05125, bglX (K6V30_06310), K6V30_10525, K6V30_12540, bglX (K6V30_23105).
  Prunasin <=> Amygdalin. Prunasin + D-Glucose <=> Amygdalin + H2O (R02985, EC 3.2.1.21). Catalysed by beta-glucosidase: K6V30_03740, K6V30_04365, K6V30_04425, K6V30_05125, bglX, K6V30_10525, K6V30_12540.
  Isoquercitrin <=> Rutin. Rutin + H2O <=> Isoquercitrin + beta-L-Rhamnose (R13063, EC 3.2.1.40). Catalysed by alpha-L-rhamnosidase: K6V30_02015, K6V30_02020, K6V30_08790, K6V30_17280, K6V30_21605.
  Quercetin <=> Isoquercitrin. Isoquercitrin + H2O <=> Quercetin + beta-D-Glucose (R13065, EC 3.2.1.21). Catalysed by beta-glucosidase: K6V30_03740, K6V30_04365, K6V30_04425, K6V30_05125, bglX, K6V30_10525, K6V30_12540.

The pathway described above: Metabolic pathways - Bacteroides faecis
KEGG pathway bfe01100
